Path2Models BMID000000141173: Reactions with no subsystem (part 2 of 2)
Organism: Methanococcus voltae (strain ATCC BAA-1334 / A3)
241 reactions and 229 genes.

- diphosphate(3-) + AMP + a 2'-phospho-[ligated tRNA] <-> a 5' half-tRNA molecule with a 2',3' cyclic phosphate on its 3' end + ATP + a 3' half-tRNA molecule with a hydroxyl on its 5' end in the intracellular. MNXR21892_i (EC 6.5.1.-), no gene assigned.
- a polycistronic tRNA precursor <-> a 5' half-tRNA molecule with a 2',3' cyclic phosphate on its 3' end + a tRNA intron + a 3' half-tRNA molecule with a hydroxyl on its 5' end in the intracellular. MNXR19678_i (EC 3.1.27.9), encoded by MetaCyc_GHV9_838_MONOMER.
- a 3' half-tRNA molecule with a hydroxyl on its 5' end <-> a ligated tRNA in the intracellular. MNXR24190_i (EC 6.5.1.-), encoded by MetaCyc_GHV9_398_MONOMER.
- NADH(2-) + CO(2) + 2-oxobutanoate <-> β-methyl-D-malate + NAD(+) in the intracellular. MNXR63378_i, encoded by MetaCyc_GHV9_804_MONOMER.
- CoA + 2-oxoglutarate + NAD(+) <-> NADH(2-) + CO(2) + succinyl-CoA in the intracellular. MNXR61625_i, no gene assigned.
- ADP + phosphate + succinyl-CoA <-> CoA + succinate(2-) + ATP in the intracellular. MNXR64187_i (EC 6.2.1.5), encoded by MetaCyc_GHV9_942_MONOMER or MetaCyc_GHV9_433_MONOMER.
- H(+) + CoA + succinate(2-) + GTP <-> GDP(2-) + phosphate + succinyl-CoA in the intracellular. MNXR64188_i (EC 6.2.1.4), encoded by MetaCyc_GHV9_942_MONOMER.
- H(+) + a [2-oxoglutarate dehydrogenase E2 protein] N6-dihydrolipoyl-L-lysine + succinyl-CoA <-> CoA + a [2-oxoglutarate dehydrogenase E2 protein] N6-S-succinyldihydrolipoyl-L-lysine in the intracellular. MNXR63852_i (EC 2.3.1.61), no gene assigned.
- 2 H(+) + a [2-oxoglutarate dehydrogenase E2 protein] N6-lipoyl-L-lysine + 2-oxoglutarate <-> a [2-oxoglutarate dehydrogenase E2 protein] N6-S-succinyldihydrolipoyl-L-lysine + CO(2) in the intracellular. MNXR19607_i (EC 1.2.4.2), no gene assigned.
- 2 H(+) + 2-Methyl-4-amino-5-hydroxymethylpyrimidine diphosphate + (R,Z)- 2-(2-carboxy-4-methylthiazol-5(2H)-ylidene)ethyl phosphate <-> diphosphate(3-) + CO(2) + thiamine(1+) monophosphate(2-) in the intracellular. MNXR62641_i (EC 2.5.1.3), encoded by MetaCyc_GHV9_841_MONOMER.
- H(+) + a reduced hydrogenase 3 + CO(2) <-> an oxidized hydrogenase 3 + formate in the intracellular. MNXR22038_i, encoded by MetaCyc_GHV9_716_MONOMER or MetaCyc_GHV9_832_MONOMER.
- 2 H(+) + a reduced hydrogenase 3 <-> an oxidized hydrogenase 3 + H2 in the intracellular. MNXR62576_i, no gene assigned.
- H2 <-> 2 H(+) + 2 e(-) in the intracellular. Reduced ferredoxin:dinitrogen oxidoreductase (ATP-hydrolysing) (EC 1.18.6.1), encoded by MetaCyc_GHV9_599_MONOMER or MetaCyc_GHV9_1282_MONOMER.
- 2 H(+) + H2 + a menaquinone <-> 2 H(+) + a menaquinol in the intracellular. MNXR63898_i (EC 1.12.99.6), encoded by MetaCyc_GHV9_597_MONOMER or MetaCyc_GHV9_1284_MONOMER.
- a menaquinol + oxaloacetate <-> a menaquinone + (S)-malate in the intracellular. MNXR52452_i (EC 1.1.5.4), no gene assigned.
- succinate(2-) + a menaquinone <-> a menaquinol + fumarate(2-) in the intracellular. MNXR52112_i (EC 1.3.5.4), encoded by MetaCyc_GHV9_40_MONOMER or MetaCyc_GHV9_101_MONOMER.
- L-canavanine + fumarate(2-) <-> canavaninosuccinate in the intracellular. MNXR22505_i (EC 4.3.2.1), encoded by MetaCyc_GHV9_1455_MONOMER.
- succinate(2-) + L-glutamine residue <-> an ubiquinol + fumarate(2-) in the intracellular. MNXR64189_i (EC 1.3.5.1), encoded by MetaCyc_GHV9_381_MONOMER.
- 5 H(+) + NADH(2-) + L-glutamine residue <-> 4 H(+) + an ubiquinol + NAD(+) in the intracellular. MNXR62045_i (EC 1.6.5.3), encoded by MetaCyc_GHV9_598_MONOMER or MetaCyc_GHV9_673_MONOMER or MetaCyc_GHV9_1260_MONOMER or MetaCyc_GHV9_1267_MONOMER or MetaCyc_GHV9_1283_MONOMER or MetaCyc_GHV9_1644_MONOMER.
- (S)-dihydroorotate + L-glutamine residue <-> an ubiquinol + orotate in the intracellular. MNXR63948_i (EC 1.3.5.2, 1.3.99.11), encoded by MetaCyc_GHV9_1209_MONOMER.
- H(+) + NADH(2-) + L-glutamine residue <-> an ubiquinol + NAD(+) in the intracellular. MNXR63912_i (EC 1.6.5.3, 1.6.5.9), encoded by MetaCyc_GHV9_673_MONOMER.
- NAD(+) + (2R,3S)-3-isopropylmalate(2-) <-> NADH(2-) + CO(2) + 4-methyl-2-oxopentanoate in the intracellular. RXN-13158.c (EC 1.1.1.85), encoded by MetaCyc_GHV9_804_MONOMER.
- H(+) + pyruvate + a [pyruvate dehydrogenase E2 protein] N6-lipoyl-L-lysine <-> CO(2) + a [pyruvate dehydrogenase E2 protein] N6-S-acetyldihydrolipoyl-L-lysine in the intracellular. MNXR24112_i (EC 1.2.4.1), no gene assigned.
- Thiamine diphosphate + a [pyruvate dehydrogenase E2 protein] N6-S-acetyldihydrolipoyl-L-lysine <-> a [pyruvate dehydrogenase E2 protein] N6-lipoyl-L-lysine + 2-Hydroxyethyl-ThPP in the intracellular. MNXR62612_i, no gene assigned.
- H(+) + NADH(2-) + a [pyruvate dehydrogenase E2 protein] N6-lipoyl-L-lysine <-> a [pyruvate dehydrogenase E2 protein] N6-dihydrolipoyl-L-lysine + NAD(+) in the intracellular. MNXR24110_i (EC 1.8.1.4), no gene assigned.
- CoA + a [pyruvate dehydrogenase E2 protein] N6-S-acetyldihydrolipoyl-L-lysine <-> a [pyruvate dehydrogenase E2 protein] N6-dihydrolipoyl-L-lysine + acetyl-CoA(4-) in the intracellular. MNXR24111_i (EC 2.3.1.12), no gene assigned.
- H2O + acetyl-CoA(4-) + acetoacetyl-CoA <-> H(+) + CoA + (3S)-3-hydroxy-3-methylglutaryl-CoA(5-) in the intracellular. MNXR61984_i (EC 2.3.3.10), encoded by MetaCyc_GHV9_294_MONOMER.
- CoA + acetoacetyl-CoA <-> 2 acetyl-CoA(4-) in the intracellular. MNXR61851_i (EC 2.3.1.9), encoded by MetaCyc_GHV9_293_MONOMER.
- CoA + 4-hydroxybenzoyl-acetyl-CoA <-> acetyl-CoA(4-) + 4-hydroxybenzoyl-CoA(4-) in the intracellular. MNXR21332_i (EC 2.3.1.16), encoded by MetaCyc_GHV9_293_MONOMER.
- acetyl-CoA(4-) + MNXM94345_i <-> an acetylated histone + CoA in the intracellular. MNXR61978_i (EC 2.3.1.48), encoded by MetaCyc_GHV9_1156_MONOMER.
- H(+) + NADH(2-) + a [2-oxoglutarate dehydrogenase E2 protein] N6-lipoyl-L-lysine <-> a [2-oxoglutarate dehydrogenase E2 protein] N6-dihydrolipoyl-L-lysine + NAD(+) in the intracellular. MNXR22917_i (EC 1.8.1.4), no gene assigned.
- pyruvate + 2-Hydroxyethyl-ThPP <-> H(+) + 2-acetyllactate + Thiamine diphosphate in the intracellular. 2-Acetolactate pyruvate-lyase (carboxylating) (EC 2.2.1.6), encoded by Mvol_0273 or Mvol_0274 or Mvol_1225.
- D-threo-isocitrate(3-) + NADP(+) <-> CO(2) + 2-oxoglutarate + NADPH in the intracellular. MNXR3069_i (EC 1.1.1.42), encoded by MetaCyc_GHV9_804_MONOMER.
- a quinone + (S)-malate <-> a quinol + oxaloacetate in the intracellular. MNXR37177_i (EC 1.1.5.4), encoded by MetaCyc_GHV9_918_MONOMER.
- H(+) + a quinone + NADPH <-> a quinol + NADP(+) in the intracellular. NADPH:quinone oxidoreductase (EC 1.6.5.10, 1.6.5.2), encoded by MetaCyc_GHV9_977_MONOMER.
- H(+) + NADPH + 2,5-diamino-4-hydroxy-6-(5-phosphonatoribosylamino)pyrimidine(3-) <-> NADP(+) + 2,5-diamino-6-(5-phospho-D-ribitylamino)pyrimidin-4(3H)-one in the intracellular. MNXR55299_i (EC 1.1.1.302), encoded by MetaCyc_GHV9_152_MONOMER.
- glycolaldehyde + H(+) + NADPH <-> ethylene glycol + NADP(+) in the intracellular. RXN-14023, encoded by MetaCyc_GHV9_1661_MONOMER.
- H(+) + H(+) + apo-4'-lycopenoate + NADPH <-> apo-4'-lycopenal + H2O + NADP(+) in the intracellular. MNXR62516_i (EC 1.2.1.-), encoded by MetaCyc_GHV9_1661_MONOMER.
- 2 H(+) + riboflavin + NADPH <-> H(+) + reduced riboflavin + NADP(+) in the intracellular. reduced-riboflavin:NADP+ oxidoreductase (EC 1.5.1.30, 1.5.1.41), encoded by MetaCyc_GHV9_669_MONOMER or MetaCyc_GHV9_1535_MONOMER.
- H(+) + (S)-2-hydroxy-2-ethyl-3-oxobutanoate + NADPH <-> (2R,3R)-2,3-dihydroxy-3-methylpentanoate + NADP(+) in the intracellular. MNXR3146_i (EC 1.1.1.86), encoded by MetaCyc_GHV9_811_MONOMER.
- H(+) + plastoquinone-9 + NADPH <-> plastoquinol-9 + NADP(+) in the intracellular. MNXR62581_i (EC 1.6.5.2), no gene assigned.
- (4S)-4-hydroxy-2,3,4,5-tetrahydro-(2S)-dipicolinate + NADPH + H(+) <-> (S)-2,3,4,5-tetrahydrodipicolinate(2-) + NADP(+) + H2O in the intracellular. RXN-14014, encoded by MetaCyc_GHV9_957_MONOMER.
- a (1'-hydroxy-3',5'-dioxo-2'-(3''-oxobutanoyl)cyclohexyl)-3,5-dioxohexanethioate-[PKS-acp] + NADPH <-> a (1',5'-dihydroxy-3'-oxo-2'-(3''-oxobutanoyl)cyclohexyl)-3,5-dioxohexanethioate-[PKS-acp] + NADP(+) in the intracellular. MNXR24381_i (EC 1.3.1.-), encoded by MetaCyc_GHV9_69_MONOMER or MetaCyc_GHV9_130_MONOMER or MetaCyc_GHV9_428_MONOMER.
- H(+) + NADPH + precorrin-6A <-> NADP(+) + precorrin-6B in the intracellular. MNXR32099_i (EC 1.3.1.54), encoded by MetaCyc_GHV9_340_MONOMER.
- H(+) + oxalatosuccinate(3-) + NADPH <-> D-threo-isocitrate(3-) + NADP(+) in the intracellular. MNXR5632_i (EC 1.1.1.-, 1.1.1.42), no gene assigned.
- H2O + cis-aconitate(3-) <-> D-threo-isocitrate(3-) in the intracellular. MNXR444_i (EC 4.2.1.3), encoded by MetaCyc_GHV9_1667_MONOMER.
- H(+) + NADPH + acetoacetyl-CoA <-> (R)-3-hydroxybutanoyl-CoA(4-) + NADP(+) in the intracellular. MNXR63284_i (EC 1.1.1.36), no gene assigned.
- H(+) + cobalt-precorrin-6A + NADPH <-> cobalt-precorrin-6B + NADP(+) in the intracellular. MNXR1262_i, encoded by MetaCyc_GHV9_340_MONOMER.
- H(+) + S-adenosyl-L-homocysteine + cobalt-precorrin-7 <-> S-adenosyl-L-methionine + cobalt-precorrin-6B in the intracellular. MNXR17541_i (EC 2.1.1.-), no gene assigned.
- 2 H(+) + S-adenosyl-L-homocysteine + cobalt-precorrin-6A <-> S-adenosyl-L-methionine + cobalt-precorrin-5B in the intracellular. MNXR9218_i (EC 2.1.1.195), encoded by MetaCyc_GHV9_1719_MONOMER.
- H2O + cobalt-precorrin-5A <-> H(+) + cobalt-precorrin-5B + acetaldehyde in the intracellular. MNXR9226_i (EC 3.7.1.12), encoded by MetaCyc_GHV9_1183_MONOMER.
- H(+) + S-adenosyl-L-homocysteine + cobalt-precorrin-3 <-> S-adenosyl-L-methionine + cobalt-precorrin-2 in the intracellular. MNXR37815_i (EC 2.1.1.151), encoded by MetaCyc_GHV9_1758_MONOMER.
- H(+) + 2 S-adenosyl-L-homocysteine + precorrin-2(7-) <-> 2 S-adenosyl-L-methionine + uroporphyrinogen III(8-) in the intracellular. MNXR5286_i (EC 2.1.1.107), encoded by MetaCyc_GHV9_1252_MONOMER.
- diphosphate(3-) + AMP + deoxyribonucleotide <-> deoxyribonucleotide + ATP + (deoxynucleotides)(m) in the intracellular. MNXR61937_i (EC 6.5.1.1), encoded by MetaCyc_GHV9_203_MONOMER.
- ATP + a tRNA precursor + 2 CTP(3-) <-> 3 diphosphate(3-) + a tRNA containing a 3' CCA end in the intracellular. MNXR24844_i (EC 2.7.7.72), encoded by MetaCyc_GHV9_910_MONOMER.
- diphosphate(3-) + RNA <-> RNA + ribonucleoside triphosphate in the intracellular. MNXR14612_i (EC 2.7.7.48, 2.7.7.6), encoded by MetaCyc_GHV9_4_MONOMER or MetaCyc_GHV9_233_MONOMER or MetaCyc_GHV9_1039_MONOMER or MetaCyc_GHV9_1040_MONOMER or MetaCyc_GHV9_1041_MONOMER or MetaCyc_GHV9_1042_MONOMER or MetaCyc_GHV9_1225_MONOMER or MetaCyc_GHV9_1479_MONOMER or MetaCyc_GHV9_3_MONOMER.
- H(+) + ATP + ribonucleoside diphosphate <-> ribonucleoside triphosphate + ADP in the intracellular. ATP:nucleoside-diphosphate phosphotransferase (EC 2.7.4.6), encoded by MetaCyc_GHV9_1387_MONOMER.
- selenophosphate + O-phospho-L-seryl-tRNA(Sec) <-> diphosphate(3-) + H2O + L-selenocysteinyl-tRNA(Sec) in the intracellular. MNXR62135_i (EC 2.9.1.2), encoded by MetaCyc_GHV9_268_MONOMER.
- H(+) + ATP + molybdopterin(3-) <-> diphosphate(3-) + adenylyl-molybdopterin in the intracellular. MNXR63502_i (EC 2.7.7.75), no gene assigned.
- H(+) + molybdic acid + adenylyl-molybdopterin <-> 3 H(+) + AMP + H2O + MoO2-molybdopterin cofactor in the intracellular. adenylyl-molybdopterin:molybdate molybdate transferase (AMP-forming) (EC 2.10.1.1), encoded by MetaCyc_GHV9_825_MONOMER.
- diphosphate(3-) + precursor Z <-> GTP in the intracellular. MNXR9544_i (EC 4.1.99.18), encoded by MetaCyc_GHV9_272_MONOMER.
- a biotinylated [BCCP monomer] + diphosphate(3-) + AMP <-> a [biotin-carboxyl-carrier protein monomer] + ATP + biotin in the intracellular. MNXR20176_i (EC 6.3.4.15), encoded by MetaCyc_GHV9_1554_MONOMER.
- diphosphate(3-) + AMP + MONOMER0-4166 + phosphate <-> carbamoyl phosphate(2-) + EG10487-MONOMER + ATP in the intracellular. MNXR24304_i (EC 2.1.3.-), encoded by MetaCyc_GHV9_1245_MONOMER.
- a carboxy-adenylated small subunit of molybdopterin synthase + diphosphate(3-) <-> a small subunit of molybdopterin synthase + ATP in the intracellular. MNXR21418_i (EC 2.7.7.80), no gene assigned.
- 2 a small subunit of molybdopterin synthase + molybdopterin(3-) <-> 2 a thiocarboxylated small subunit of molybdopterin synthase + precursor Z + H2O in the intracellular. MNXR63500_i (EC 2.8.1.12), encoded by MetaCyc_GHV9_793_MONOMER.
- a carboxy-adenylated small subunit of molybdopterin synthase + an [L-cysteine desulfurase]-S-sulfanyl-L-cysteine <-> a thiocarboxylated small subunit of molybdopterin synthase + AMP + an L-cysteine desulfurase in the intracellular. MNXR22178_i (EC 2.8.1.11), no gene assigned.
- L-cysteine zwitterion + an L-cysteine desulfurase <-> L-alanine zwitterion + an [L-cysteine desulfurase]-S-sulfanyl-L-cysteine in the intracellular. MNXR24160_i (EC 2.8.1.7), no gene assigned.
- H(+) + (S)-lactate + GTP <-> H(+) + (2S)-2-phospholactate + GDP(2-) in the intracellular. MNXR54908_i, no gene assigned.
- H(+) + CoA + itaconate(2-) + GTP <-> itaconyl-CoA(5-) + GDP(2-) + phosphate in the intracellular. Itaconate:CoA ligase (GDP-forming) (EC 6.2.1.4), encoded by MetaCyc_GHV9_942_MONOMER.
- (S)-lactate + 2 ferricytochrome c <-> 2 a reduced c-type cytochrome + pyruvate in the intracellular. MNXR61999_i (EC 1.1.2.3), encoded by MetaCyc_GHV9_918_MONOMER.
- 2 Fe(2+) + 2 dioxygen <-> 2 Fe(3+) + 2 superoxide in the intracellular. MNXR22215_i, no gene assigned.
- (S)-4,5-dihydroxypentane-2,3-dione <-> (2S,4S)-2-methyl-2,4-dihydroxydihydrofuran-3-one in the intracellular. MNXR20792_i, no gene assigned.
- H2O + (2S,4S)-2-methyl-2,4-dihydroxydihydrofuran-3-one <-> (2S,4S)-2-methyl-2,3,3,4-tetrahydroxytetrahydrofuran in the intracellular. MNXR20794_i, no gene assigned.
- (S)-4,5-dihydroxypentane-2,3-dione <-> (2R,4S)-2-methyl-2,4-dihydroxydihydrofuran-3-one in the intracellular. MNXR62124_i, no gene assigned.
- H2O + (2R,4S)-2-methyl-2,4-dihydroxydihydrofuran-3-one <-> (2R,4S)-2-methyltetrahydrofuran-2,3,3,4-tetrol in the intracellular. MNXR62125_i, no gene assigned.
- beta-D-ribose <-> aldehydo-D-ribose in the intracellular. MNXR24255_i, no gene assigned.
- H2O + cytidine <-> aldehydo-D-ribose + cytosine in the intracellular. MNXR5507_i (EC 3.2.2.-), no gene assigned.
- beta-D-glucose 1-phosphate(2-) <-> alpha-D-glucose 1-phosphate(2-) in the intracellular. MNXR37313_i, no gene assigned.
- limit dextrin + alpha-D-glucose 1-phosphate(2-) <-> glycogen + phosphate in the intracellular. MNXR61973_i (EC 2.4.1.1), encoded by MetaCyc_GHV9_274_MONOMER.
- alpha-maltotetraose + alpha-D-glucose 1-phosphate(2-) <-> glycogen + phosphate in the intracellular. MNXR37145_i (EC 2.4.1.1), encoded by MetaCyc_GHV9_274_MONOMER.
- a long-linear glucan + phosphate <-> a long-linear glucan + alpha-D-glucose 1-phosphate(2-) in the intracellular. MNXR37629_i (EC 2.4.1.1), encoded by MetaCyc_GHV9_274_MONOMER.
- H2O + a long-linear glucan <-> a short glucan in the intracellular. MNXR22480_i (EC 3.2.1.1), encoded by MetaCyc_GHV9_56_MONOMER or MetaCyc_GHV9_117_MONOMER.
- a linear malto-oligosaccharide + phosphate <-> a linear malto-oligosaccharide + alpha-D-glucose 1-phosphate(2-) in the intracellular. MNXR37560_i (EC 2.4.1.1), encoded by MetaCyc_GHV9_274_MONOMER.
- alpha-D-glucose 1-phosphate(2-) <-> a debranched limit dextrin + phosphate in the intracellular. MNXR37839_i (EC 2.4.1.1), encoded by MetaCyc_GHV9_274_MONOMER.
- H2O + limit dextrin <-> alpha-maltotetraose + a debranched limit dextrin in the intracellular. MNXR63884_i (EC 3.2.1.33), no gene assigned.
- alpha-maltotriose + alpha-D-glucose 1-phosphate(2-) <-> alpha-maltotetraose + phosphate in the intracellular. MNXR39737_i (EC 2.4.1.1), encoded by MetaCyc_GHV9_274_MONOMER.
- beta-D-glucose + alpha-maltotetraose <-> alpha-maltotriose + beta-maltose in the intracellular. MNXR39730_i (EC 2.4.1.25), no gene assigned.
- starch + H2O <-> glucose + beta-maltose in the intracellular. MNXR61672_i (EC 3.2.1.1), encoded by MetaCyc_GHV9_56_MONOMER or MetaCyc_GHV9_117_MONOMER.
- linear maltodextrin + alpha-D-glucose <-> linear maltodextrin + beta-maltose in the intracellular. MNXR62566_i (EC 2.4.1.25), no gene assigned.
- linear maltodextrin + phosphate <-> linear maltodextrin + alpha-D-glucose 1-phosphate(2-) in the intracellular. 1,4-alpha-D-Glucan:orthophosphate alpha-D-glucosyltransferase (EC 2.4.1.1), encoded by MetaCyc_GHV9_274_MONOMER.
- starch + H2O <-> D-glucopyranose + linear maltodextrin + beta-maltose in the intracellular. MNXR62565_i (EC 3.2.1.-), no gene assigned.
- H2O + alpha-maltotriose <-> beta-maltose + alpha-D-glucose in the intracellular. MNXR39720_i (EC 3.2.1.20), no gene assigned.
- phosphate + alpha-D-glucose <-> alpha-D-glucose 1-phosphate(2-) + alpha-D-glucose in the intracellular. MNXR63885_i (EC 2.4.1.1), encoded by MetaCyc_GHV9_274_MONOMER.
- H2O + alpha-D-glucose <-> alpha-maltopentaose + alpha-D-glucose in the intracellular. MNXR61869_i (EC 3.2.1.1), encoded by MetaCyc_GHV9_56_MONOMER or MetaCyc_GHV9_117_MONOMER.
- H2O + alpha-D-glucose <-> alpha-maltohexaose + alpha-D-glucose in the intracellular. MNXR61734_i (EC 3.2.1.1, 3.2.1.98), encoded by MetaCyc_GHV9_56_MONOMER or MetaCyc_GHV9_117_MONOMER.
- a tRNA precursor with a 5' extension <-> a single-stranded RNA + an uncharged tRNA in the intracellular. MNXR24308_i (EC 3.1.26.5), encoded by MetaCyc_GHV9_955_MONOMER or MetaCyc_GHV9_1067_MONOMER or MetaCyc_GHV9_1672_MONOMER.
- a tRNA precursor with a 5' extension and a short 3' extension <-> a single-stranded RNA + a tRNA precursor with a short 3' extension in the intracellular. MNXR19665_i (EC 3.1.26.5), encoded by MetaCyc_GHV9_955_MONOMER or MetaCyc_GHV9_1067_MONOMER or MetaCyc_GHV9_1672_MONOMER.
- ATP + double-stranded DNA <-> a negatively supercoiled DNA + ADP + phosphate in the intracellular. MNXR61838_i (EC 5.99.1.3), encoded by MetaCyc_GHV9_364_MONOMER or MetaCyc_GHV9_1530_MONOMER.
- a negatively supercoiled DNA <-> a relaxed DNA in the intracellular. MNXR20040_i (EC 5.99.1.2), encoded by MetaCyc_GHV9_778_MONOMER.
- DNA combined with exogenous DNA to form a recombinational junction <-> resolution of recombinational junction formation of two intact strands in the intracellular. MNXR19655_i (EC 3.1.22.4), encoded by MetaCyc_GHV9_1760_MONOMER.
- a DNA containing a apyrimidinic site <-> a damaged DNA pyrimidine in the intracellular. MNXR24138_i (EC 4.2.99.18), encoded by MetaCyc_GHV9_368_MONOMER or MetaCyc_GHV9_880_MONOMER or MetaCyc_GHV9_1254_MONOMER.
- a 3'-terminal unsaturated sugar + a 5'-phosphopolynucleotide <-> a DNA containing abasic site in the intracellular. MNXR20028_i (EC 4.2.99.18), encoded by MetaCyc_GHV9_368_MONOMER or MetaCyc_GHV9_880_MONOMER or MetaCyc_GHV9_1254_MONOMER.
- ATP + L-seryl-tRNA(Sec) <-> ADP + O-phospho-L-seryl-tRNA(Sec) in the intracellular. MNXR62134_i (EC 2.7.1.164), encoded by MetaCyc_GHV9_1654_MONOMER.
- 1-ammonio-1-deoxy-scyllo-inositol + 2-oxoglutaramate <-> L-glutamine zwitterion + 2D-2,3,5/4,6-pentahydroxycyclohexanone in the intracellular. MNXR36807_i (EC 2.6.1.50), encoded by MetaCyc_GHV9_941_MONOMER.
- single-stranded DNA <-> a short RNA Segment in the intracellular. MNXR63873_i (EC 2.7.7.-), encoded by MetaCyc_GHV9_1451_MONOMER or MetaCyc_GHV9_1470_MONOMER.
- a tRNA pseudouridine38-40 <-> a tRNA uridine38-40 in the intracellular. MNXR48354_i (EC 5.4.99.12), encoded by MetaCyc_GHV9_180_MONOMER or MetaCyc_GHV9_1456_MONOMER.
- H2O + ADP ribose 1'',2''-cyclic phosphate <-> H(+) + ADP-D-ribose 1''-phosphate(4-) in the intracellular. MNXR21891_i (EC 3.1.4.-), no gene assigned.
- H2O + ADP-D-ribose 1''-phosphate(4-) <-> ADP-D-ribose + phosphate in the intracellular. MNXR9408_i (EC 3.1.3.84), no gene assigned.
- H(+) + serine zwitterion + phosphate <-> H(+) + O-phosphonatooxyserine(2-) + H2O in the intracellular. MNXR56429_i (EC 3.1.3.3), encoded by MetaCyc_GHV9_850_MONOMER.
- 7-ammoniomethyl-7-deazaguanine + a guanine34 in tRNA <-> a 7-aminomethyl-7-deazaguanosine34 in tRNA + guanine in the intracellular. MNXR63854_i (EC 2.4.2.29), encoded by MetaCyc_GHV9_815_MONOMER.
- H(+) + queuine + a guanine34 in tRNA <-> guanine + queuosine at position 34 of a tRNA in the intracellular. MNXR62085_i (EC 2.4.2.29), encoded by MetaCyc_GHV9_815_MONOMER.
- a 23S rRNA pseudouridine746 <-> a 23S rRNA uridine746 in the intracellular. MNXR9194_i (EC 5.4.99.29), encoded by MetaCyc_GHV9_1292_MONOMER.
- H2O + Asn-tRNA(Asn) <-> 2 H(+) + L-asparagine zwitterion + tRNA(Asn) in the intracellular. MNXR62606_i (EC 3.1.1.29), encoded by MetaCyc_GHV9_797_MONOMER.
- H2O + N-substituted aminoacyl-tRNA <-> an N-substituted amino acid + polynucleotide in the intracellular. MNXR61873_i (EC 3.1.1.29), encoded by MetaCyc_GHV9_797_MONOMER.
- H2O + a tRNA precursor <-> mature tRNA + a single-stranded oligoribonucleotide in the intracellular. MNXR61653_i (EC 3.1.26.11), encoded by MetaCyc_GHV9_438_MONOMER.
- cellodextrin <-> cellulose + H2O in the intracellular. MNXR49662_i (EC 3.2.1.4), encoded by MetaCyc_GHV9_402_MONOMER.
- H(+) + H2O + 2-(sulfomethyl)thiazolidine-4-carboxylate <-> sulfoacetaldehyde + L-cysteine zwitterion in the intracellular. MNXR4863_i, no gene assigned.
- H2O + phosphatidylglycerophosphate (1-octadecenoyl(9Z), 2-palmitoyl) <-> phosphate + 1-18:1-2-16:0-phosphatidylglycerol in the intracellular. MNXR62919_i (EC 3.1.3.27), encoded by MetaCyc_GHV9_1185_MONOMER.
- UMP(2-) + H2O <-> uridine + phosphate in the intracellular. RXN-14025, no gene assigned.
- CMP + H2O <-> cytidine + phosphate in the intracellular. RXN-14026, no gene assigned.
- starch + H2O <-> a large-branched glucan in the intracellular. MNXR22478_i (EC 3.2.1.1), encoded by MetaCyc_GHV9_56_MONOMER or MetaCyc_GHV9_117_MONOMER.
- H(+) + GMP(3-) + adenosylcobalamin 5'-phosphate <-> adenosylcobinamide-GDP + alpha-ribazole 5'-phosphate(2-) in the intracellular. MNXR11325_i (EC 2.7.8.26), encoded by MetaCyc_GHV9_900_MONOMER.
- ADP + single-stranded DNA + phosphate <-> a supercoiled duplex DNA + ATP in the intracellular. MNXR63871_i, encoded by MetaCyc_GHV9_556_MONOMER or MetaCyc_GHV9_718_MONOMER.
- peptidylproline (ω = 180) <-> peptidylproline (ω = 0) in the intracellular. MNXR49336_i (EC 5.2.1.8), encoded by MetaCyc_GHV9_134_MONOMER or MetaCyc_GHV9_367_MONOMER or MetaCyc_GHV9_391_MONOMER.
- ATP + cob(I)yrinate a,c-diamide <-> adenosylcob(III)yrinate a,c-diamide + triphosphate(4-) in the intracellular. MNXR62102_i (EC 2.5.1.17), no gene assigned.
- H2O + adenosylcobalamin 5'-phosphate <-> adenosylcobalamin + phosphate in the intracellular. MNXR9339_i (EC 3.1.3.73), no gene assigned.
- (2S)-2-isopropylmalate(2-) <-> (2R,3S)-3-isopropylmalate(2-) in the intracellular. 3-isopropylmalate dehydratase (EC 4.2.1.33), encoded by MetaCyc_GHV9_1717_MONOMER or MetaCyc_GHV9_1667_MONOMER.
- H2O + dADP + an oxidized NrdH glutaredoxin-like protein <-> ADP + a reduced NrdH glutaredoxin-like protein in the intracellular. MNXR63987_i (EC 1.17.4.-), no gene assigned.
- H2O + dATP + an oxidized flavodoxin <-> ATP + a reduced flavodoxin in the intracellular. MNXR24365_i, no gene assigned.
- H2O + a protein-L-tyrosine phosphate <-> a [protein]-L-tyrosine + phosphate in the intracellular. MNXR20666_i (EC 3.1.3.48), encoded by MetaCyc_GHV9_810_MONOMER.
- crotonoyl-CoA(4-) + a reduced electron-transfer flavoprotein <-> an oxidized electron-transfer flavoprotein + butanoyl-CoA in the intracellular. MNXR20180_i (EC 1.3.8.1), no gene assigned.
- glycine + L-tyrosine zwitterion + L-aspartate(1-) + L-lysinium(1+) + L-threonine zwitterion + L-isoleucine zwitterion + L-leucine zwitterion + L-valine zwitterion + L-argininium(1+) + L-asparagine zwitterion + glutamate(1-) + L-glutamine zwitterion + L-proline + L-histidine zwitterion + L-alanine zwitterion + L-serine + L-cysteine zwitterion + L-methionine zwitterion + L-phenylalanine + L-tryptophan zwitterion + AMP + GMP(3-) + CMP + UMP(2-) + dAMP + dGMP(2-) + dCMP(2-) + dTMP + glycogen + ATP -> ADP + phosphate + biomass in the biomass. BIOMASS_REACTION, no gene assigned.
- H(+) + HSO(3)(-) <-> HSO(3)(-) in the intracellular. MNXR23192_i, no gene assigned.